Organism: Rattus norvegicus
Category: Metabolic

## Summary
A triglyceride (TG, triacylglycerol, TAG, or triacylglyceride) is an ester derived from glycerol and three fatty acids. Triglycerides are the main constituents of body fat in humans and other animals, as well as vegetable fat. They are also present in the blood to enable the bidirectional transference of adipose fat and blood glucose from the liver, and are a major component of human skin oils (Wikipedia). De novo biosynthesis of triglycerides is also known as the phosphatidic acid pathway, and it is mainly associated with the liver and adipose tissue. All membrane-localized enzymes are coloured dark green in the image. First, dihydroxyacetone phosphate (or glycerone phosphate) from glycolysis is used by the cytosolic enzyme glycerol-3-phosphate dehydrogenase [NAD(+)] to synthesize sn-glycerol 3-phosphate. Second, the mitochondrial outer membrane enzyme glycerol-3-phosphate acyltransferase esterifies an acyl-group to the sn-1 position of sn-glycerol 3-phosphate to form 1-acyl-sn-glycerol 3-phosphate (lysophosphatidic acid or LPA). The next three steps are localized to the endoplasmic reticulum membrane. The enzyme 1-acyl-sn-glycerol-3-phosphate acyltransferase converts LPA into phosphatidic acid (1,2-diacyl-sn-glycerol 3-phosphate) by esterifying an acyl-group to the sn-2 position of the glycerol backbone. Next, magnesium-dependent phosphatidate phosphatase catalyzes the conversion of phosphatidic acid into diacylglycerol. Last, the enzyme diacylglycerol O-acyltransferase synthesizes triacylglycerol from diacylglycerol and a fatty acyl-CoA.

## Proteins
Glycerol-3-phosphate dehydrogenase [NAD(+)] (Gpd1l, D3ZAP9); Glycerol-3-phosphate acyltransferase 2, mitochondrial (Gpat2, D3ZI76); 1-acylglycerol-3-phosphate O-acyltransferase 1; Lipin 2; Diacylglycerol O-acyltransferase 1 (Dgat1, Q9ERM3)

## Metabolites
Coenzyme A; DG(i-24:0/14:0/0:0); Dihydroxyacetone phosphate; Glycerol 3-phosphate; Hydrogen Ion; Isododecanoyl-CoA; Isotetracosanoyl-CoA; LPA(i-24:0/0:0); NAD; NADH; PA(i-24:0/14:0); Phosphate; TG(i-24:0/14:0/i-12:0); Tetradecanoyl-CoA; Water

## Reactions
1. NADH + Dihydroxyacetone phosphate + Hydrogen Ion => NAD + Glycerol 3-phosphate; enzyme: Glycerol-3-phosphate dehydrogenase [NAD(+)], cytoplasmic (Gpd1l)
2. Isotetracosanoyl-CoA + Glycerol 3-phosphate => Coenzyme A + LPA(i-24:0/0:0); enzyme: Glycerol-3-phosphate acyltransferase 2, mitochondrial (Gpat2)
3. Transport: LPA(i-24:0/0:0) [Mitochondrial Outer Membrane] => LPA(i-24:0/0:0) [Endoplasmic Reticulum Membrane]
4. LPA(i-24:0/0:0) + Tetradecanoyl-CoA => Coenzyme A + PA(i-24:0/14:0); enzyme: 1-acylglycerol-3-phosphate O-acyltransferase 1
5. Water + PA(i-24:0/14:0) => Phosphate + DG(i-24:0/14:0/0:0); enzyme: Lipin 2
6. Isododecanoyl-CoA + DG(i-24:0/14:0/0:0) => Coenzyme A + TG(i-24:0/14:0/i-12:0); enzyme: Diacylglycerol O-acyltransferase (Dgat1)

## Linked pathways
Glycolysis via Dihydroxyacetone phosphate

Pathway: De Novo Triacylglycerol Biosynthesis TG(i-24:0/14:0/i-12:0) (SMP0108032, PW109073)